2-Oxocarboxylic acid metabolism - Aggregatibacter actinomycetemcomitans 624
KEGG pathway aact01210
Organism: Aggregatibacter actinomycetemcomitans 624 (Prokaryotes > Bacteria > other Gammaproteobacteria > Aggregatibacter)
Genes are placed on KEGG's reference pathway by orthology. The organism may not use every step.
Class: Pathway map

2-Oxocarboxylic acids, also called 2-oxo acids and alpha-keto acids, are the most elementary set of metabolites that includes pyruvate (2-oxopropanoate), 2-oxobutanoate, oxaloacetate (2-oxosuccinate) and 2-oxoglutarate. This diagram illustrates the architecture of chain extension and modification reaction modules for 2-oxocarboxylic acids. The chain extension module RM001 is a tricarboxylic pathway where acetyl-CoA derived carbon is used to extend the chain length by one. The chain modification modules RM002 (including RM032) and RM033, together with a reductive amination step (RC00006 or RC00036), generate basic and branched-chain amino acids, respectively. The modification module RM030 is used in the biosynthesis of glucosinolates, a class of plant secondary metabolites, for conversion to oxime followed by addition of thio-glucose moiety. Furthermore, the chain extension from 2-oxoadipate to 2-oxosuberate is followed by coenzyme B biosynthesis in methonogenic archaea.

## Reactions
  Pyruvate => (S)-2-Acetolactate. (S)-2-Acetolactate + CO2 <=> 2 Pyruvate (R00226, EC 2.2.1.6). Catalysed by acetolactate synthase I/II/III large subunit: ACT75_04430.
  3-Methyl-2-oxobutanoic acid <=> L-Valine. L-Valine + 2-Oxoglutarate <=> 3-Methyl-2-oxobutanoic acid + L-Glutamate (R01214, EC 2.6.1.42). Catalysed by branched-chain amino acid aminotransferase: ACT75_00925.
  2-Oxobutanoate => (S)-2-Aceto-2-hydroxybutanoate. Pyruvate + 2-Oxobutanoate <=> (S)-2-Aceto-2-hydroxybutanoate + CO2 (R08648, EC 2.2.1.6). Catalysed by acetolactate synthase I/II/III large subunit: ACT75_04430.
  (S)-3-Methyl-2-oxopentanoic acid <=> L-Isoleucine. L-Isoleucine + 2-Oxoglutarate <=> (S)-3-Methyl-2-oxopentanoic acid + L-Glutamate (R02199, EC 2.6.1.42). Catalysed by branched-chain amino acid aminotransferase: ACT75_00925.
  4-Phospho-L-aspartate => L-Aspartate 4-semialdehyde. L-Aspartate 4-semialdehyde + Orthophosphate + NADP+ <=> 4-Phospho-L-aspartate + NADPH + H+ (R02291, EC 1.2.1.11). Catalysed by aspartate-semialdehyde dehydrogenase: ACT75_06645.
  2-Oxoglutarate <=> L-Glutamate. L-Alanine + 2-Oxoglutarate <=> Pyruvate + L-Glutamate (R00258, EC 2.6.1.2). Catalysed by alanine-synthesizing transaminase: ACT75_03290.
  2-Oxoglutarate => Succinyl-CoA. 2-Oxoglutarate + CoA + NAD+ <=> Succinyl-CoA + CO2 + NADH + H+ (R08549, EC 1.2.1.105). Catalysed by 2-oxoglutarate dehydrogenase E1 component: ACT75_09960; dihydrolipoyl dehydrogenase: ACT75_01210; 2-oxoglutarate dehydrogenase E2 component (dihydrolipoamide succinyltransferase): ACT75_09965.
  2-Oxoadipate => Glutaryl-CoA. 2-Oxoadipate + CoA + NAD+ <=> Glutaryl-CoA + CO2 + NADH + H+ (R01933, EC 1.2.1.-). Catalysed by dihydrolipoyl dehydrogenase: ACT75_01210; 2-oxoglutarate dehydrogenase E2 component (dihydrolipoamide succinyltransferase): ACT75_09965.
  Pyruvate => Acetyl-CoA. Pyruvate + CoA + NAD+ <=> Acetyl-CoA + CO2 + NADH + H+ (R00209, EC 1.2.1.104). Catalysed by pyruvate dehydrogenase E1 component: aceE (ACT75_01220); dihydrolipoyl dehydrogenase: ACT75_01210; pyruvate dehydrogenase E2 component (dihydrolipoyllysine-residue acetyltransferase): ACT75_01215.
  3-Methyl-2-oxobutanoic acid => 2-Methylpropanoyl-CoA. 3-Methyl-2-oxobutanoic acid + CoA + NAD+ <=> 2-Methylpropanoyl-CoA + CO2 + NADH + H+ (R01210, EC 1.2.1.25). Catalysed by dihydrolipoyl dehydrogenase: ACT75_01210.
  2-Oxobutanoate <=> (S)-2-Aminobutanoate. (S)-2-Aminobutanoate + 2-Oxoglutarate <=> 2-Oxobutanoate + L-Glutamate (R10991, EC 2.6.1.42). Catalysed by branched-chain amino acid aminotransferase: ACT75_00925.
  (S)-3-Methyl-2-oxopentanoic acid => (S)-2-Methylbutanoyl-CoA. (S)-3-Methyl-2-oxopentanoic acid + CoA + NAD+ <=> (S)-2-Methylbutanoyl-CoA + CO2 + NADH + H+ (R03171, EC 1.2.1.25). Catalysed by dihydrolipoyl dehydrogenase: ACT75_01210.
  4-Methyl-2-oxopentanoate <=> L-Leucine. L-Leucine + 2-Oxoglutarate <=> 4-Methyl-2-oxopentanoate + L-Glutamate (R01090, EC 2.6.1.42). Catalysed by branched-chain amino acid aminotransferase: ACT75_00925.
  4-Methyl-2-oxopentanoate => 3-Methylbutanoyl-CoA. 4-Methyl-2-oxopentanoate + CoA + NAD+ <=> 3-Methylbutanoyl-CoA + CO2 + NADH + H+ (R01651, EC 1.2.1.25). Catalysed by dihydrolipoyl dehydrogenase: ACT75_01210.
  Links 2-Oxo-5-methylthiopentanoic acid and Homomethionine. 2-Oxo-5-methylthiopentanoic acid + L-Amino acid <=> Homomethionine + 2-Oxo acid (R08622, EC 2.6.1.-). Catalysed by branched-chain amino acid aminotransferase: ACT75_00925.
  Links 2-Oxo-6-methylthiohexanoic acid and Dihomomethionine. 2-Oxo-6-methylthiohexanoic acid + L-Amino acid <=> Dihomomethionine + 2-Oxo acid (R08626, EC 2.6.1.-). Catalysed by branched-chain amino acid aminotransferase: ACT75_00925.

## Modules complete in this genome
  Citrate cycle, second carbon oxidation, 2-oxoglutarate => oxaloacetate (M00011)
  Pyruvate oxidation, pyruvate => acetyl-CoA (M00307)
